One subsystem of SRR9274664.asm1 (Gibbons-Lab/2021_microbiome_course_data), a genome-scale metabolic model of an organism or community that the file does not name: 24 reactions and 32 genes.
The model file names no subsystems; reactions are grouped by the subsystem or pathway that their identifiers have in BiGG, VMH, KEGG or MetaCyc, so a group may be only a fragment of its pathway.

- ADP [cytosol] + 4 H+ [periplasm] + Phosphate [cytosol] <-> ATP [cytosol] + H2O [cytosol] + 3 H+ [cytosol]. ATP synthase (four protons for one ATP) (periplasm) (EC 3.6.3.14), encoded by k141_16_220 or (k141_16_213 and k141_16_216 and k141_16_220).
- ATP [cytosol] + Calcium [extracellular space] + H2O [cytosol] -> ADP [cytosol] + Calcium [cytosol] + H+ [cytosol] + Phosphate [cytosol]. Calcium transport via ABC system (EC 3.6.3.8), encoded by k141_9_230.
- 2 H+ [cytosol] + 0.5 O2 [cytosol] + Ubiquinol-8 [cytosol] -> H2O [cytosol] + 2 H+ [extracellular space] + Ubiquinone-8 [cytosol]. Cytochrome oxidase bd (ubiquinol-8: 2 protons), encoded by k141_13_144.
- 2 H+ [cytosol] + 0.5 O2 [cytosol] + Ubiquinol-8 [cytosol] -> H2O [cytosol] + 2 H+ [periplasm] + Ubiquinone-8 [cytosol]. Cytochrome oxidase bd (ubiquinol-8: 2 protons) (periplasm), encoded by k141_13_144.
- Hydrogen [cytosol] + 2 H+ [cytosol] + Ubiquinone-8 [cytosol] -> 2 H+ [periplasm] + Ubiquinol-8 [cytosol]. Hydrogenase (ubiquinone-8: 2 protons) (periplasm), encoded by k141_41_43.
- D-Lactate + Ubiquinone-8 -> Pyruvate + Ubiquinol-8 in the cytosol. D-lactate dehydrogenase, encoded by k141_9_430.
- 4 H+ [cytosol] + NADH [cytosol] + Ubiquinone-8 [cytosol] -> 3 H+ [periplasm] + NAD+ [cytosol] + Ubiquinol-8 [cytosol]. NADH dehydrogenase (ubiquinone-8 & 3 protons) (periplasm) (EC 1.6.5.3), encoded by (k141_41_42 and k141_41_43 and k141_41_44 and k141_41_45 and k141_41_47 and k141_41_49) or (k141_41_42 and k141_41_43 and k141_41_44 and k141_41_45 and k141_41_47 and k141_41_49 and k141_41_51) or (k141_41_42 and k141_41_43 and k141_41_44 and k141_41_45 and k141_41_47 and k141_41_48 and k141_41_49 and k141_41_51).
- 2-Demethylmenaquinone 8 [cytosol] + 4 H+ [cytosol] + NADH [cytosol] -> 2-Demethylmenaquinol 8 [cytosol] + 3 H+ [periplasm] + NAD+ [cytosol]. NADH dehydrogenase (demethylmenaquinone-8 & 3 protons) (periplasm) (EC 1.6.5.3), encoded by (k141_41_42 and k141_41_43 and k141_41_44 and k141_41_45 and k141_41_47 and k141_41_49) or (k141_41_42 and k141_41_43 and k141_41_44 and k141_41_45 and k141_41_47 and k141_41_49 and k141_41_51).
- H+ + NADH + Ubiquinone-8 -> NAD+ + Ubiquinol-8 in the cytosol. NADH dehydrogenase (ubiquinone-8 ), encoded by k141_16_396 or k141_41_51 or (k141_41_43 and k141_41_44 and k141_41_45 and k141_41_47 and k141_41_49 and k141_41_50).
- 2-Demethylmenaquinone 8 + H+ + NADH -> 2-Demethylmenaquinol 8 + NAD+ in the cytosol. NADH dehydrogenase (demethylmenaquinone-8 & 0 protons), encoded by k141_16_396 or (k141_41_42 and k141_41_43 and k141_41_44 and k141_41_45 and k141_41_47 and k141_41_49) or (k141_41_43 and k141_41_44 and k141_41_45 and k141_41_47 and k141_41_49 and k141_41_50).
- H+ + NADPH + Ubiquinone-8 -> NADP+ + Ubiquinol-8 in the cytosol. NADPH Quinone Reductase (Ubiquinone-8), encoded by k141_44_46.
- NAD+ + NADPH -> NADH + NADP+ in the cytosol. NAD transhydrogenase (EC 1.6.1.1, 1.6.1.2, 1.6.1.3), encoded by k141_16_81 or k141_44_91.
- 5 H+ + 3 NADH + Nitrite -> 2 H2O + 3 NAD+ + Ammonium in the cytosol. Nitrite Reductase (NADH) (EC 1.7.1.15, 1.7.1.4), encoded by k141_44_73.
- ATP + Phosphate -> ADP + Diphosphate in the cytosol. Polyphosphate kinase, encoded by k141_15_28.
- ATP + Diphosphate -> ADP + Inorganic triphosphate in the cytosol. Polyphosphate kinase, encoded by k141_15_28.
- 2 O2 + Ubiquinol-8 -> 2 H+ + 2 Superoxide anion + Ubiquinone-8 in the cytosol. Quinol monooxygenase (Ubiquinol-8), no gene assigned.
- FADH2 + Ubiquinone-8 -> FAD + Ubiquinol-8 in the cytosol. Succinate dehyrdogenase, encoded by k141_17_27.
- Ubiquinone-8 + Succinate -> Fumarate + Ubiquinol-8 in the cytosol. Succinate dehydrogenase (irreversible), encoded by k141_9_88.
- 2 H+ [periplasm] + NADH [cytosol] + NADP+ [cytosol] -> 2 H+ [cytosol] + NAD+ [cytosol] + NADPH [cytosol]. NAD(P) transhydrogenase (periplasm) (EC 1.6.1.1), encoded by k141_44_91.
- H+ + NADPH + Oxidized thioredoxin -> NADP+ + Reduced thioredoxin in the cytosol. Thioredoxin reductase (NADPH) (EC 1.6.4.5, 1.8.1.9), encoded by k141_21_15 or k141_28_207 or k141_39_195 or k141_5_107 or k141_5_108 or (k141_21_15 and k141_39_195) or (k141_39_195 and k141_5_107).
- 2 H+ [cytosol] + Menaquinol 8 [cytosol] + 0.5 O2 [cytosol] -> H2O [cytosol] + 2 H+ [periplasm] + Menaquinone 8 [cytosol]. Cytochrome oxidase bd (menaquinol-8: 2 protons) (periplasm), encoded by k141_13_144 or (k141_13_143 and k141_13_144 and k141_28_94 and k141_38_82).
- H+ + Menaquinone 8 + NADH -> Menaquinol 8 + NAD+ in the cytosol. NADH dehydrogenase (menaquinone-8 & 0 protons), encoded by k141_16_396 or (k141_41_42 and k141_41_43 and k141_41_44 and k141_41_45 and k141_41_47 and k141_41_49) or (k141_41_43 and k141_41_44 and k141_41_45 and k141_41_47 and k141_41_49 and k141_41_50).
- 4 H+ [cytosol] + Menaquinone 8 [cytosol] + NADH [cytosol] -> 3 H+ [periplasm] + Menaquinol 8 [cytosol] + NAD+ [cytosol]. NADH dehydrogenase (menaquinone-8 & 3 protons) (periplasm) (EC 1.6.5.3), encoded by (k141_41_42 and k141_41_43 and k141_41_44 and k141_41_45 and k141_41_47 and k141_41_49) or (k141_41_42 and k141_41_43 and k141_41_44 and k141_41_45 and k141_41_47 and k141_41_49 and k141_41_51).
- H+ + Menaquinone 8 + NADPH -> Menaquinol 8 + NADP+ in the cytosol. NADPH Quinone Reductase (Menaquinone-8), encoded by k141_32_140.

Subsystem: Oxidative Phosphorylation